L_vaginalis (behzadk/ParaGEM), a genome-scale metabolic model of an organism or community that the file does not name: subsystems with one or two reactions
The model file names no subsystems; reactions are grouped by the subsystem or pathway that their identifiers have in BiGG, VMH, KEGG or MetaCyc, so a group may be only a fragment of its pathway.

Ubiquinone and other terpenoid-quinone biosynthesis
1. 2 succinyl 6 hydroxy 2 4 cyclohexadiene 1 carboxylate synthase, EC 2.2.1.9, 2.5.1.64, 4.1.1.71
   2-Oxoglutarate + H+ + Isochorismate => 2-Succinyl-6-hydroxy-2,4-cyclohexadiene-1-carboxylate + CO2 + Pyruvate  (cytosol)

Benzoate degradation
1. 3-oxoadipyl-CoA thiolase, EC 2.3.1.174
   Coenzyme A + 3-Oxoadipyl-CoA => Acetyl-CoA + Succinyl-CoA  (cytosol)
   Genes: EEJ40455_1

Aminosugars metabolism
1. Phosphoacetylglucosamine mutase, EC 5.4.2.3
   N-Acetyl-D-glucosamine 6-phosphate <=> N-Acetyl-D-glucosamine 1-phosphate  (cytosol)

Pyruvate Met
1. Acylphosphatase (2), EC 3.6.1.7
   Acetyl phosphate + H2O => Acetate + H+ + Phosphate  (cytosol)
   Genes: EEJ39887_1

Nucleotides
1. Adenylate kinase (d form)
   DAMP + DATP <=> 2 DADP  (cytosol)
   Genes: EEJ40192_1

Purine metabolism (De novo)
1. Phosphoribosylaminoimidazole carboxylase  ATP dependent
   5-amino-1-(5-phospho-D-ribosyl)imidazole + ATP + CO2 + H2O => 5-amino-1-(5-phospho-D-ribosyl)imidazole-4-carboxylate + ADP + 2 H+ + Phosphate  (cytosol)
   Genes: EEJ40527_1 and EEJ40528_1

TCA cycle
1. Pyruvate dehydrogenase (dihydrolipoamide dehydrogenase) reversible, EC 1.8.1.4
   Nicotinamide adenine dinucleotide + Dihydrolipoamide => H+ + Nicotinamide adenine dinucleotide - reduced + Lipoamide  (cytosol)
   Genes: EEJ41345_1
2. Oxoglutarate dehydrogenase (lipoamide), EC 1.2.4.2
   2-Oxoglutarate + H+ + Lipoamide <=> CO2 + S Succinyldihydrolipoamide  (cytosol)

Glycerolipid metabolism
1. Alcohol dehydrogenase  glycerol  NADP, EC 1.1.1.72
   D-Glyceraldehyde + H+ + Nicotinamide adenine dinucleotide phosphate - reduced => Glycerol + Nicotinamide adenine dinucleotide phosphate  (cytosol)
   Genes: EEJ40548_1

Redox Metabolism
1. Aldehyde dehydrogenase  formaldehyde  NAD, EC 1.2.1.46
   Formaldehyde + H2O + Nicotinamide adenine dinucleotide => Formate + 2 H+ + Nicotinamide adenine dinucleotide - reduced  (cytosol)
   Genes: EEJ40232_1

Methylglyoxal Metabolism
1. Methylglyoxal synthase, EC 4.2.3.3
   Dihydroxyacetone phosphate => Methylglyoxal + Phosphate  (cytosol)
   Genes: none (spontaneous)
2. Aldose reductase (methylglyoxal), EC 1.1.1.-
   H+ + Methylglyoxal + Nicotinamide adenine dinucleotide phosphate - reduced => Acetol + Nicotinamide adenine dinucleotide phosphate  (cytosol)
   Genes: EEJ39940_1 or EEJ40255_1 or EEJ40735_1 or EEJ41059_1

ATP-driven transport
1. L-arginine transport via ABC system, EC 3.6.3.21
   ATP [cytosol] + H2O [cytosol] + L-Arginine [extracellular space] => ADP [cytosol] + L-Arginine [cytosol] + H+ [cytosol] + Phosphate [cytosol]
   Genes: EEJ40555_1 and EEJ40762_1 and EEJ40829_1
2. L-lysine transport via ABC system, EC 3.6.3.21
   ATP [cytosol] + H2O [cytosol] + L-Lysine [extracellular space] => ADP [cytosol] + H+ [cytosol] + L-Lysine [cytosol] + Phosphate [cytosol]
   Genes: EEJ40153_1

ARG transport
1. Arginine/ornithine antiporter
   Ornithine [cytosol] + L-Arginine [extracellular space] <=> L-Arginine [cytosol] + Ornithine [extracellular space]
   Genes: EEJ40699_1

Alternate Carbon and Nitrogen source, Amines and Polyamines Metabolism
1. CHOLINE-SULFATASE-RXN, EC 3.1.6.6
   H2O + Choline sulfate => Choline + H+ + Sulfate  (cytosol)
   Genes: EEJ40267_1

Secondary transporters
1. Chorismate transport inout via proton symport
   H+ [extracellular space] + Chorismate [extracellular space] <=> Chorismate [cytosol] + H+ [cytosol]
2. D sorbitol transport in via proton symport
   H+ [extracellular space] + D-Sorbitol [extracellular space] => H+ [cytosol] + D-Sorbitol [cytosol]

Purine metabolism
1. Deoxyadenosine kinase, EC 2.7.1.76
   ATP + Deoxyadenosine => ADP + DAMP + H+  (cytosol)
   Genes: EEJ39960_1
2. Nucleoside diphosphate kinase  ATPIDP, EC 2.7.4.6
   ATP + IDP => ADP + ITP  (cytosol)
   Genes: EEJ41508_1

Pyrimidine metabolism
1. DCMP deaminase, EC 3.5.4.12
   DCMP + H+ + H2O <=> DUMP + Ammonium  (cytosol)
   Genes: EEJ41355_1

Folate biosynthesis
1. Dihydroneopterin aldolase
   Dihydroneopterin => Glycolaldehyde + 2 Amino 4 hydroxy 6 hydroxymethyl 7 8 dihydropteridine  (cytosol)
2. Dihydropteroate synthase
   4-Aminobenzoate + 2 Amino 4 hydroxy 6 hydroxymethyl 7 8 dihydropteridine => Dihydropteroate + H2O  (cytosol)

Phenylacetyl-CoA pathway
1. 1,2-Dihydroxy-1,2-dihydrophenylacetyl-CoA Hydratase/Isomerase/Ketothiolase complex
   Coenzyme A + 2 H2O + 1,2-Dihydroxy-1,2-dihydrophenylacetyl-CoA => (3S)-3-Hydroxyadipyl-CoA + Acetyl-CoA + H+ + H2  (cytosol)

Fatty Acid Degradation
1. Fatty acid  CoA ligase  tetradecanoate
   ATP + Coenzyme A + Tetradecanoate (n-C14:0) => AMP + Diphosphate + Tetradecanoyl-CoA (n-C14:0CoA)  (cytosol)
2. Fatty acid  CoA ligase  octadecanoate, EC 6.2.1.3
   ATP + Coenzyme A + Octadecanoate (n-C18:0) => AMP + Diphosphate + Stearyl CoA n C180CoA  (cytosol)

Fatty acid activation
1. Fatty acid  CoA ligase  hexadecanoate, EC 6.2.1.3
   ATP + Coenzyme A + Hexadecanoate (n-C16:0) => AMP + Palmitoyl-CoA (n-C16:0CoA) + Diphosphate  (cytosol)

Phosphate and sulfur
1. FmnRD dependent monooxygenase  methanesulfonate
   Methanesulfonate + O2 + Flavin mononucleotide reduced => Formaldehyde + FMN + H+ + H2O + Sulfite  (cytosol)

Teichoic acid biosynthesis
1. Glycerol-3-phosphate cytidylyltransferase, EC 2.7.7.39
   CTP + Glycerol 3-phosphate + H+ => Diphosphate + CDPglycerol  (cytosol)

Galactose metabolism
1. Galactose 1 phosphate uridylyltransferase, EC 2.7.7.64
   Alpha-D-Galactose 1-phosphate + H+ + UTP <=> Diphosphate + UDPgalactose  (cytosol)
   Genes: EEJ40399_1
2. Raffinose galactohydrolase, EC 3.2.1.22
   H2O + Raffinose => D-Galactose + Sucrose  (cytosol)
   Genes: EEJ41510_1

Glycine, serine and threonine metabolism
1. Glycine-cleavage complex, EC 1.4.4.2
   Glycine + H+ + Lipoylprotein => CO2 + S Aminomethyldihydrolipoylprotein  (cytosol)

One carbon pool by folate
1. Glycine cleavage complex, EC 2.1.2.10
   5,6,7,8-Tetrahydrofolate + S Aminomethyldihydrolipoylprotein => 5,10-Methylenetetrahydrofolate + Ammonium + Dihydrolipolprotein  (cytosol)

Glyoxylate Metabolism
1. Glycolate dehydrogenase (NAD), EC 1.1.1.79
   Glyoxylate + H+ + Nicotinamide adenine dinucleotide - reduced => Glycolate + Nicotinamide adenine dinucleotide  (cytosol)
   Genes: EEJ41104_1
2. Glycolate dehydrogenase (NADP), EC 1.1.1.79
   Glyoxylate + H+ + Nicotinamide adenine dinucleotide phosphate - reduced => Glycolate + Nicotinamide adenine dinucleotide phosphate  (cytosol)
   Genes: EEJ41104_1

Central Metabolism
1. Isobutyryl-CoA mutase, EC 5.4.99.13
   Butanoyl-CoA <=> Isobutyryl-CoA  (cytosol)

Mannitol Metabolism
1. Mannitol dehydrogenase (fructose), EC 1.1.1.67
   Nicotinamide adenine dinucleotide + D-Mannitol => D-Fructose + H+ + Nicotinamide adenine dinucleotide - reduced  (cytosol)
   Genes: EEJ40420_1
2. Mannitol dehydrogenase, EC 1.1.1.255
   Nicotinamide adenine dinucleotide + D-Mannitol <=> H+ + D-Mannose + Nicotinamide adenine dinucleotide - reduced  (cytosol)
   Genes: EEJ40420_1

Starch and sucrose metabolism
1. Maltose phosphorylase, EC 2.4.1.8
   Maltose + Phosphate => D-Glucose + Beta D Glucose 1 phosphate  (cytosol)
   Genes: EEJ40592_1

Nicotinate and nicotinamide metabolism
1. NAPRTase, EC 2.4.2.11
   H+ + Nicotinate + 5-Phospho-alpha-D-ribose 1-diphosphate => Nicotinate D-ribonucleotide + Diphosphate  (cytosol)
   Genes: EEJ40099_1 or EEJ40841_1

Biomass and maintenance functions
1. Nucleoside-triphosphatase (ATP), EC 3.6.4.9
   ATP + H2O => ADP + H+ + Phosphate  (cytosol)
   Genes: EEJ39840_1 or EEJ41251_1 or EEJ41478_1
2. ATP maintenance requirement, EC 3.6.1.15, 3.6.1.3, 3.6.1.5
   ATP + H2O => ADP + H+ + Phosphate  (cytosol)
   Genes: none (spontaneous)

Nitrite metabolism
1. NTRARz
   Nitrate + Reduced thioredoxin => H2O + Nitrite + Oxidized thioredoxin  (cytosol)
   Genes: EEJ39722_1

Phenylalanine metabolism
1. Phenylacetyl-CoA oxygenase/reductase
   H2 + O2 + Phenylacetyl-CoA => 1,2-Dihydroxy-1,2-dihydrophenylacetyl-CoA  (cytosol)

Amino Acid Metabolism
1. Pyridoxal-5-phosphate synthase
   Glyceraldehyde 3-phosphate + L-Glutamine + Alpha-D-Ribose 5-phosphate => L-Glutamate + H+ + 3 H2O + Phosphate + Pyridoxal 5'-phosphate  (cytosol)

Respiration
1. Polyphosphate kinase
   ATP + Diphosphate => ADP + Inorganic triphosphate  (cytosol)
   Genes: EEJ40902_1 or EEJ40950_1 or EEJ41523_1
2. Polyphosphate kinase
   ATP + Phosphate => ADP + Diphosphate  (cytosol)
   Genes: EEJ40902_1 or EEJ40950_1 or EEJ41523_1

Histidine metabolism
1. Phosphoribosylpyrophosphate synthetase, EC 2.7.6.1
   ATP + Alpha-D-Ribose 5-phosphate <=> AMP + H+ + 5-Phospho-alpha-D-ribose 1-diphosphate  (cytosol)
   Genes: EEJ41491_1

Vitamin B6 metabolism
1. Pyridoxine oxidase, EC 1.4.3.5
   O2 + Pyridoxine => Hydrogen peroxide + Pyridoxal  (cytosol)
   Genes: EEJ40434_1

Fructose and mannose metabolism
1. D sorbitol dehydrogenase  D fructose producing, EC 1.1.1.15
   Nicotinamide adenine dinucleotide + D-Sorbitol => D-Fructose + H+ + Nicotinamide adenine dinucleotide - reduced  (cytosol)
   Genes: EEJ40980_1 or EEJ41539_1

Cofactor Metabolism
1. SHCHCS
   Isochorismate + Succinic semialdehyde => 2-Succinyl-6-hydroxy-2,4-cyclohexadiene-1-carboxylate + Pyruvate  (cytosol)

Glyoxylate and dicarboxylate metabolism
1. Serine-glyoxilate aminotransferase, EC 2.6.1.45
   Glyoxylate + L-Serine <=> Glycine + Hydroxypyruvate  (cytosol)

Lipopolysaccharide biosynthesis
1. DTDP-4-dehydrorhamnose reductase, EC 1.1.1.133
   DTDP-L-rhamnose + Nicotinamide adenine dinucleotide phosphate <=> DTDP-4-dehydro-6-deoxy-L-mannose + H+ + Nicotinamide adenine dinucleotide phosphate - reduced  (cytosol)
   Genes: EEJ41019_1

Thiamine metabolism
1. Thiaminase, EC 3.5.99.2
   H2O + Thiamin => 4-Amino-5-hydroxymethyl-2-methylpyrimidine + 4-Methyl-5-(2-hydroxyethyl)-thiazole + H+  (cytosol)

Tryptophan metabolism
1. Tryptophan transaminase, EC 2.6.1.27
   2-Oxoglutarate + L-Tryptophan <=> L-Glutamate + Indolepyruvate  (cytosol)
   Genes: EEJ41158_1 or EEJ41188_1

Aminosugar metabolism
1. UDP-N-acetyl-D-glucosamine 2-epimerase (Hydrolysis), EC 5.1.3.7
   H2O + UDP-N-acetyl-D-glucosamine => N-Acetyl-D-mannosamine + H+ + UDP  (cytosol)
   Genes: EEJ40063_1

Coenzymes and prosthetic groups
1. 4 amino 5 hydroxymethyl 2 methylpyrimidine synthetase
   5-amino-1-(5-phospho-D-ribosyl)imidazole + H2O => 4-Amino-5-hydroxymethyl-2-methylpyrimidine + Glycolaldehyde + 0.5 O2 + Phosphate  (cytosol)